Metabolic pathways - Olivibacter sp. LS-1 (part 3 of 7)
KEGG pathway oli01100
Organism: Olivibacter sp. LS-1 (Prokaryotes > Bacteria > Bacteroidota > Olivibacter)
The steps and any description are KEGG's general ones. This genome's genes are matched to them by orthology.

## Histidine degradation, histidine => N-formiminoglutamate => glutamate (module M00045, complete in this genome)
3) 4-Imidazolone-5-propanoate <=> N-Formimino-L-glutamate. 4-Imidazolone-5-propanoate + H2O <=> N-Formimino-L-glutamate (R02288, EC 3.5.2.7). Catalysed by imidazolonepropionase: hutI (FKG96_14300).
4) N-Formimino-L-glutamate <=> N-Formyl-L-glutamate. Reaction R02286. No gene is listed for this step.
5) N-Formyl-L-glutamate <=> L-Glutamate. Reaction R00525. No gene is listed for this step.
- Alternative to steps 4-5: N-Formimino-L-glutamate <=> L-Glutamate. N-Formimino-L-glutamate + H2O <=> L-Glutamate + Formamide (R02285, EC 3.5.3.8). Catalysed by formiminoglutamase: FKG96_00480, hutG (FKG96_14295).

## Isoleucine biosynthesis, pyruvate => 2-oxobutanoate (module M00535, complete in this genome)
1) Pyruvate <=> (R)-2-Methylmalate. Acetyl-CoA + Pyruvate + H2O <=> (R)-2-Methylmalate + CoA (R07399, EC 2.3.3.21). Catalysed by (R)-citramalate synthase: FKG96_08415.
2) (R)-2-Methylmalate <=> 2-Methylmaleate. (R)-2-Methylmalate <=> 2-Methylmaleate + H2O (R03896, EC 4.2.1.35). Catalysed by 3-isopropylmalate/(R)-2-methylmalate dehydratase large subunit: leuC (FKG96_08425); 3-isopropylmalate/(R)-2-methylmalate dehydratase small subunit: leuD (FKG96_08420).
3) 2-Methylmaleate <=> D-erythro-3-Methylmalate. 2-Methylmaleate + H2O <=> D-erythro-3-Methylmalate (R03898, EC 4.2.1.35). Catalysed by 3-isopropylmalate/(R)-2-methylmalate dehydratase large subunit: leuC; 3-isopropylmalate/(R)-2-methylmalate dehydratase small subunit: leuD.
4) D-erythro-3-Methylmalate <=> 2-Oxobutanoate. 2-Oxobutanoate + CO2 + NADH + H+ <=> D-erythro-3-Methylmalate + NAD+ (R00994, EC 1.1.1.85). Catalysed by 3-isopropylmalate dehydrogenase: leuB (FKG96_08410).

## Glycine cleavage system (module M00621, complete in this genome)
1) Glycine + Lipoylprotein <=> [Protein]-S8-aminomethyldihydrolipoyllysine + CO2 (R03425, EC 1.4.4.2). Catalysed by glycine cleavage system P protein (glycine dehydrogenase): gcvP (FKG96_07285).
2) [Protein]-S8-aminomethyldihydrolipoyllysine + Tetrahydrofolate <=> Dihydrolipoylprotein + 5,10-Methylenetetrahydrofolate + Ammonia (R04125, EC 2.1.2.10). Catalysed by glycine cleavage system T protein (aminomethyltransferase): gcvT (FKG96_02780).
3) Dihydrolipoylprotein <=> Lipoylprotein. Dihydrolipoylprotein + NAD+ <=> Lipoylprotein + NADH + H+ (R03815, EC 1.8.1.4). Catalysed by dihydrolipoyl dehydrogenase: lpdA.
4) From the substrate of step 2: Glycine + Tetrahydrofolate <=> Ammonia + 5,10-Methylenetetrahydrofolate. Glycine + Tetrahydrofolate + NAD+ <=> 5,10-Methylenetetrahydrofolate + Ammonia + CO2 + NADH + H+ (R01221, EC 1.4.1.27). Catalysed by glycine cleavage system P protein (glycine dehydrogenase): gcvP; dihydrolipoyl dehydrogenase: lpdA; glycine cleavage system T protein (aminomethyltransferase): gcvT; glycine cleavage system H protein: gcvH (FKG96_08020).

## Leucine biosynthesis, 2-oxoisovalerate => 2-oxoisocaproate (module M00432, complete in this genome)
1) 3-Methyl-2-oxobutanoic acid + Acetyl-CoA <=> alpha-Isopropylmalate. alpha-Isopropylmalate + CoA <=> Acetyl-CoA + 3-Methyl-2-oxobutanoic acid + H2O (R01213, EC 2.3.3.13). Catalysed by 2-isopropylmalate synthase: FKG96_08430.
2) alpha-Isopropylmalate => (2R,3S)-3-Isopropylmalate. alpha-Isopropylmalate <=> 2-Isopropylmaleate + H2O (R03968, EC 4.2.1.33). Catalysed by 3-isopropylmalate/(R)-2-methylmalate dehydratase large subunit: leuC; 3-isopropylmalate/(R)-2-methylmalate dehydratase small subunit: leuD. Then: (2R,3S)-3-Isopropylmalate <=> 2-Isopropylmaleate + H2O (R04001, EC 4.2.1.33). Catalysed by 3-isopropylmalate/(R)-2-methylmalate dehydratase large subunit: leuC; 3-isopropylmalate/(R)-2-methylmalate dehydratase small subunit: leuD.
3) (2R,3S)-3-Isopropylmalate <=> 4-Methyl-2-oxopentanoate. (2R,3S)-3-Isopropylmalate + NAD+ <=> (2S)-2-Isopropyl-3-oxosuccinate + NADH + H+ (R04426, EC 1.1.1.85). Catalysed by 3-isopropylmalate dehydrogenase: leuB. Then: 4-Methyl-2-oxopentanoate + CO2 <=> (2S)-2-Isopropyl-3-oxosuccinate (R01652). Non-enzymatic.

## Fatty acid biosynthesis, initiation (module M00082, complete in this genome)
1) Acetyl-CoA <=> Malonyl-CoA. ATP + Acetyl-CoA + HCO3- <=> ADP + Orthophosphate + Malonyl-CoA (R00742, EC 6.4.1.2). Catalysed by acetyl-CoA carboxylase, biotin carboxylase subunit: accC (FKG96_24015); acetyl-CoA carboxylase carboxyl transferase subunit alpha: FKG96_08220; acetyl-CoA carboxylase carboxyl transferase subunit beta: FKG96_17120; acetyl-CoA carboxylase biotin carboxyl carrier protein: accB (FKG96_24010).
2) Malonyl-CoA <=> Malonyl-[acyl-carrier protein]. Malonyl-CoA + Acyl-carrier protein <=> CoA + Malonyl-[acyl-carrier protein] (R01626, EC 2.3.1.39). Catalysed by [acyl-carrier-protein] S-malonyltransferase: fabD (FKG96_03535).
3) From the substrate of step 1: Acetyl-CoA <=> Acetyl-[acyl-carrier protein]. Reaction R01624. No gene is listed for this step.
4) Acetyl-[acyl-carrier protein] + Malonyl-[acyl-carrier protein] <=> Acetoacetyl-[acp]. Reaction R04355 (fabF), as in step 1 of module M00083.
- Alternative to steps 3-4: Acetyl-CoA + Malonyl-[acyl-carrier protein] <=> Acetoacetyl-[acp]. Acetyl-CoA + Malonyl-[acyl-carrier protein] <=> Acetoacetyl-[acp] + CoA + CO2 (R10707, EC 2.3.1.180). Catalysed by 3-oxoacyl-[acyl-carrier-protein] synthase III: FKG96_07250, FKG96_24005.

## dTDP-L-Rha biosynthesis, Glc-1P => dTDP-L-Rha (module M00793, complete in this genome)
1) D-Glucose 1-phosphate <=> dTDP-glucose. dTTP + D-Glucose 1-phosphate <=> Diphosphate + dTDP-glucose (R02328, EC 2.7.7.24). Catalysed by glucose-1-phosphate thymidylyltransferase: rfbA (FKG96_05705).
2) dTDP-glucose <=> dTDP-4-oxo-6-deoxy-D-glucose. dTDP-glucose <=> dTDP-4-oxo-6-deoxy-D-glucose + H2O (R06513, EC 4.2.1.46). Catalysed by dTDP-glucose 4,6-dehydratase: FKG96_02195, rfbB (FKG96_02205), FKG96_07040.
3) dTDP-4-oxo-6-deoxy-D-glucose <=> dTDP-4-dehydro-beta-L-rhamnose (R06514, EC 5.1.3.13). Catalysed by dTDP-4-dehydrorhamnose 3,5-epimerase: rfbC (FKG96_04775).
4) dTDP-4-dehydro-beta-L-rhamnose <=> dTDP-L-rhamnose. dTDP-L-rhamnose + NADP+ <=> dTDP-4-dehydro-beta-L-rhamnose + NADPH + H+ (R02777, EC 1.1.1.133). Catalysed by dTDP-4-dehydrorhamnose reductase: rfbD (FKG96_07270), FKG96_08480.

## Lipoic acid biosynthesis, plants and bacteria, octanoyl-ACP => dihydrolipoyl-E2/H (module M00881, complete in this genome)
1) Octanoyl-[acp] <=> [Lipoyl-carrier protein E2]-N6-octanoyl-L-lysine. Octanoyl-[acp] + Lipoyl-carrier protein E2 <=> [Lipoyl-carrier protein E2]-N6-octanoyl-L-lysine + Acyl-carrier protein (R12427, EC 2.3.1.181). Catalysed by lipoyl(octanoyl) transferase: lipB (FKG96_00295).
2) [Lipoyl-carrier protein E2]-N6-octanoyl-L-lysine <=> Enzyme N6-(dihydrolipoyl)lysine. [Lipoyl-carrier protein E2]-N6-octanoyl-L-lysine + [Fe-S] cluster scaffold protein carrying a [4Fe-4S]2+ cluster + 2 S-Adenosyl-L-methionine + 2 Reduced [2Fe-2S] ferredoxin + 8 H+ <=> Enzyme N6-(dihydrolipoyl)lysine + [Fe-S] cluster scaffold protein + 2 Hydrogen sulfide + 4 Fe2+ + 2 L-Methionine + 2 5'-Deoxyadenosine + 2 Oxidized [2Fe-2S] ferredoxin (R12423, EC 2.8.1.8). Catalysed by lipoyl synthase: lipA (FKG96_23880).
3) From the substrate of step 1: Octanoyl-[acp] <=> [Glycine cleavage system H]-N6-octanoyl-L-lysine. Octanoyl-[acp] + Glycine cleavage system H <=> [Glycine cleavage system H]-N6-octanoyl-L-lysine + Acyl-carrier protein (R12428, EC 2.3.1.181). Catalysed by lipoyl(octanoyl) transferase: lipB.
4) [Glycine cleavage system H]-N6-octanoyl-L-lysine <=> Dihydrolipoylprotein. [Glycine cleavage system H]-N6-octanoyl-L-lysine + [Fe-S] cluster scaffold protein carrying a [4Fe-4S]2+ cluster + 2 S-Adenosyl-L-methionine + 2 Reduced [2Fe-2S] ferredoxin + 8 H+ <=> Dihydrolipoylprotein + [Fe-S] cluster scaffold protein + 2 Hydrogen sulfide + 4 Fe2+ + 2 L-Methionine + 2 5'-Deoxyadenosine + 2 Oxidized [2Fe-2S] ferredoxin (R12424, EC 2.8.1.8). Catalysed by lipoyl synthase: lipA.

## Guanine ribonucleotide degradation, GMP => Urate (module M00959, complete in this genome)
1) GMP <=> Guanosine. GMP + H2O <=> Guanosine + Orthophosphate (R01227, EC 3.1.3.5). Catalysed by 5'-nucleotidase: FKG96_14830; 5'/3'-nucleotidase: surE (FKG96_14395), surE (FKG96_23455).
2) Guanosine <=> Guanine. Guanosine + Orthophosphate <=> Guanine + alpha-D-Ribose 1-phosphate (R02147, EC 2.4.2.1). Catalysed by purine-nucleoside phosphorylase: FKG96_25320.
3) Guanine <=> Xanthine. Guanine + H2O <=> Xanthine + Ammonia (R01676, EC 3.5.4.3). Catalysed by guanine deaminase: FKG96_13985.
4) Xanthine <=> Urate. Xanthine + NAD+ + H2O <=> Urate + NADH + H+ (R02103, EC 1.17.1.4). Catalysed by xanthine dehydrogenase YagR molybdenum-binding subunit: FKG96_07705; xanthine dehydrogenase YagS FAD-binding subunit: FKG96_07700; xanthine dehydrogenase YagT iron-sulfur-binding subunit: FKG96_07695.

## UDP-GalNAcA biosynthesis, UDP-GlcNAc => UDP-GalNAcA (module M01036, complete in this genome)
1) UDP-N-acetyl-alpha-D-glucosamine <=> UDP-N-acetyl-2-amino-2-deoxy-D-glucuronate. UDP-N-acetyl-alpha-D-glucosamine + 2 NAD+ + H2O <=> UDP-N-acetyl-2-amino-2-deoxy-D-glucuronate + 2 NADH + 2 H+ (R00421, EC 1.1.1.136). Catalysed by UDP-N-acetyl-D-glucosamine/UDP-N-acetyl-D-galactosamine dehydrogenase: FKG96_05925.
2) UDP-N-acetyl-2-amino-2-deoxy-D-glucuronate <=> UDP-N-acetyl-D-galactosaminuronic acid (R08706, EC 5.1.3.45). Catalysed by UDP-N-acetylglucosamine/UDP-N-acetyl-alpha-D-glucosaminouronate 4-epimerase: FKG96_05920.
3) From the substrate of step 1: UDP-N-acetyl-alpha-D-glucosamine <=> UDP-N-acetyl-D-galactosamine (R00418, EC 5.1.3.7). Catalysed by UDP-N-acetylglucosamine/UDP-N-acetyl-alpha-D-glucosaminouronate 4-epimerase: FKG96_05920.
4) UDP-N-acetyl-D-galactosamine <=> UDP-N-acetyl-D-galactosaminuronic acid. UDP-N-acetyl-D-galactosamine + 2 NAD+ + H2O <=> UDP-N-acetyl-D-galactosaminuronic acid + 2 NADH + 2 H+ (R06894, EC 1.1.1.-). Catalysed by UDP-N-acetyl-D-glucosamine/UDP-N-acetyl-D-galactosamine dehydrogenase: FKG96_05925.

## Zeaxanthin biosynthesis, lycopene => beta-carotene => zeaxanthin (module M01045, complete in this genome)
1) Lycopene <=> gamma-Carotene (R05341, EC 5.5.1.19). Catalysed by lycopene beta-cyclase: FKG96_21305.
2) gamma-Carotene <=> beta-Carotene (R03824, EC 5.5.1.19). Catalysed by lycopene beta-cyclase: FKG96_21305.
3) beta-Carotene => beta-Cryptoxanthin. beta-Carotene + 2 Reduced ferredoxin + H+ + Oxygen <=> beta-Cryptoxanthin + 2 Oxidized ferredoxin + H2O (R07558, EC 1.14.15.24). Catalysed by beta-carotene 3-hydroxylase: FKG96_21300.
4) beta-Cryptoxanthin => Zeaxanthin. beta-Cryptoxanthin + 2 Reduced ferredoxin + H+ + Oxygen <=> Zeaxanthin + 2 Oxidized ferredoxin + H2O (R07559, EC 1.14.15.24). Catalysed by beta-carotene 3-hydroxylase: FKG96_21300.

## C10-C20 isoprenoid biosynthesis, bacteria (module M00364, complete in this genome)
1) Dimethylallyl diphosphate + Isopentenyl diphosphate <=> Geranyl diphosphate. Dimethylallyl diphosphate + Isopentenyl diphosphate <=> Diphosphate + Geranyl diphosphate (R01658, EC 2.5.1.1). Catalysed by geranylgeranyl diphosphate synthase, type II: FKG96_07330, FKG96_13265.
2) Geranyl diphosphate + Isopentenyl diphosphate <=> trans,trans-Farnesyl diphosphate. Geranyl diphosphate + Isopentenyl diphosphate <=> Diphosphate + trans,trans-Farnesyl diphosphate (R02003, EC 2.5.1.10). Catalysed by geranylgeranyl diphosphate synthase, type II: FKG96_07330, FKG96_13265.
3) trans,trans-Farnesyl diphosphate + Isopentenyl diphosphate <=> Geranylgeranyl diphosphate. trans,trans-Farnesyl diphosphate + Isopentenyl diphosphate <=> Diphosphate + Geranylgeranyl diphosphate (R02061, EC 2.5.1.29). Catalysed by geranylgeranyl diphosphate synthase, type II: FKG96_07330, FKG96_13265.

## Proline biosynthesis, glutamate => proline (module M00015, complete in this genome)
1) L-Glutamate <=> L-Glutamyl 5-phosphate. ATP + L-Glutamate <=> ADP + L-Glutamyl 5-phosphate (R00239, EC 2.7.2.11). Catalysed by glutamate 5-kinase: proB (FKG96_15510).
2) L-Glutamyl 5-phosphate <=> L-Glutamate 5-semialdehyde. L-Glutamate 5-semialdehyde + Orthophosphate + NADP+ <=> L-Glutamyl 5-phosphate + NADPH + H+ (R03313, EC 1.2.1.41). Catalysed by glutamate-5-semialdehyde dehydrogenase: FKG96_15505.
3) L-Glutamate 5-semialdehyde <=> (S)-1-Pyrroline-5-carboxylate. L-Glutamate 5-semialdehyde <=> (S)-1-Pyrroline-5-carboxylate + H2O (R03314). Non-enzymatic.
4) (S)-1-Pyrroline-5-carboxylate <=> L-Proline. L-Proline + NADP+ <=> (S)-1-Pyrroline-5-carboxylate + NADPH + H+ (R01251, EC 1.5.1.2). Catalysed by pyrroline-5-carboxylate reductase: proC (FKG96_02155).

## Phosphatidylethanolamine (PE) biosynthesis, PA => PS => PE (module M00093, complete in this genome)
1) Phosphatidate <=> CDP-diacylglycerol. CTP + Phosphatidate <=> Diphosphate + CDP-diacylglycerol (R01799, EC 2.7.7.41). Catalysed by phosphatidate cytidylyltransferase: FKG96_03475.
2) CDP-diacylglycerol <=> Phosphatidylserine. CDP-diacylglycerol + L-Serine <=> CMP + Phosphatidylserine (R01800, EC 2.7.8.8). Catalysed by CDP-diacylglycerol---serine O-phosphatidyltransferase: FKG96_17240.
3) Phosphatidylserine <=> Phosphatidylethanolamine. Phosphatidylserine <=> Phosphatidylethanolamine + CO2 (R02055, EC 4.1.1.65). Catalysed by phosphatidylserine decarboxylase: FKG96_03785.

## Glycogen biosynthesis, glucose-1P => glycogen/starch (module M00854, complete in this genome)
1) D-Glucose 1-phosphate <=> UDP-glucose. Reaction R00289. No gene is listed for this step.
2) UDP-glucose <=> Amylose. Reaction R00292. No gene is listed for this step.
3) From the substrate of step 1: D-Glucose 1-phosphate <=> ADP-glucose. ATP + D-Glucose 1-phosphate <=> Diphosphate + ADP-glucose (R00948, EC 2.7.7.27). Catalysed by glucose-1-phosphate adenylyltransferase: FKG96_23250.
4) ADP-glucose <=> Amylose. ADP-glucose + Amylose <=> ADP + Amylose (R02421, EC 2.4.1.21). Catalysed by starch synthase: FKG96_05120, FKG96_23255.
5) Amylose <=> Starch (R02110, EC 2.4.1.18). Catalysed by 1,4-alpha-glucan branching enzyme: glgB (FKG96_07935), glgB (FKG96_23260).

## Cysteine biosynthesis, serine => cysteine (module M00021, complete in this genome)
1) L-Serine <=> O-Acetyl-L-serine. L-Serine + Acetyl-CoA <=> O-Acetyl-L-serine + CoA (R00586, EC 2.3.1.30). Catalysed by serine O-acetyltransferase: FKG96_05955, FKG96_07020, FKG96_17750.
2) O-Acetyl-L-serine + Hydrogen sulfide <=> L-Cysteine. O-Acetyl-L-serine + Hydrogen sulfide <=> L-Cysteine + Acetate (R00897, EC 2.5.1.47). Catalysed by cysteine synthase: FKG96_20960.

## Proline degradation, proline => glutamate (module M00970, complete in this genome)
1) L-Proline <=> (S)-1-Pyrroline-5-carboxylate. L-Proline + Quinone <=> (S)-1-Pyrroline-5-carboxylate + Hydroquinone (R01253, EC 1.5.5.2). Catalysed by proline dehydrogenase: FKG96_08385.
2) (S)-1-Pyrroline-5-carboxylate <=> L-Glutamate 5-semialdehyde. L-Glutamate 5-semialdehyde <=> (S)-1-Pyrroline-5-carboxylate + H2O (R03314). Non-enzymatic.
3) L-Glutamate 5-semialdehyde <=> L-Glutamate. L-Glutamate 5-semialdehyde + NADP+ + H2O <=> L-Glutamate + NADPH + H+ (R13148, EC 1.2.1.88). Catalysed by 1-pyrroline-5-carboxylate dehydrogenase: pruA (FKG96_25330).

## GDP-L-Fuc biosynthesis, GDP-Man => GDP-L-Fuc (module M01016, complete in this genome)
1) GDP-mannose <=> GDP-4-dehydro-6-deoxy-D-mannose. GDP-mannose <=> GDP-4-dehydro-6-deoxy-D-mannose + H2O (R00888, EC 4.2.1.47). Catalysed by GDPmannose 4,6-dehydratase: gmd (FKG96_05710), gmd (FKG96_06595).
2) GDP-4-dehydro-6-deoxy-D-mannose <=> GDP-L-fucose. GDP-L-fucose + NADP+ <=> GDP-4-dehydro-6-deoxy-D-mannose + NADPH + H+ (R05692, EC 1.1.1.271). Catalysed by GDP-L-fucose synthase: FKG96_06945.

## KDO2-lipid A biosynthesis, Raetz pathway, LpxL-LpxM type (module M00060, partly present)
1) UDP-N-acetyl-alpha-D-glucosamine <=> UDP-3-O-(3-hydroxytetradecanoyl)-N-acetylglucosamine. (3R)-3-Hydroxytetradecanoyl-[acyl-carrier protein] + UDP-N-acetyl-alpha-D-glucosamine <=> Acyl-carrier protein + UDP-3-O-(3-hydroxytetradecanoyl)-N-acetylglucosamine (R04567, EC 2.3.1.129). Catalysed by UDP-N-acetylglucosamine acyltransferase: lpxA (FKG96_04655).
2) UDP-3-O-(3-hydroxytetradecanoyl)-N-acetylglucosamine <=> UDP-3-O-(3-hydroxytetradecanoyl)-D-glucosamine. UDP-3-O-(3-hydroxytetradecanoyl)-N-acetylglucosamine + H2O <=> UDP-3-O-(3-hydroxytetradecanoyl)-D-glucosamine + Acetate (R04587, EC 3.5.1.108). Catalysed by UDP-3-O-[3-hydroxymyristoyl] N-acetylglucosamine deacetylase / 3-hydroxyacyl-[acyl-carrier-protein] dehydratase: FKG96_04650.
3) UDP-3-O-(3-hydroxytetradecanoyl)-D-glucosamine <=> UDP-2,3-bis(3-hydroxytetradecanoyl)glucosamine. UDP-3-O-(3-hydroxytetradecanoyl)-D-glucosamine + (3R)-3-Hydroxytetradecanoyl-[acyl-carrier protein] <=> UDP-2,3-bis(3-hydroxytetradecanoyl)glucosamine + Acyl-carrier protein (R04550, EC 2.3.1.191). Catalysed by UDP-3-O-[3-hydroxymyristoyl] glucosamine N-acyltransferase: lpxD (FKG96_04645).
4) UDP-2,3-bis(3-hydroxytetradecanoyl)glucosamine <=> Lipid X. UDP-2,3-bis(3-hydroxytetradecanoyl)glucosamine + H2O <=> UMP + Lipid X (R04549, EC 3.6.1.54). Catalysed by UDP-2,3-diacylglucosamine hydrolase: FKG96_04200.
5) UDP-2,3-bis(3-hydroxytetradecanoyl)glucosamine + Lipid X <=> Lipid A disaccharide. UDP-2,3-bis(3-hydroxytetradecanoyl)glucosamine + Lipid X <=> UDP + Lipid A disaccharide (R04606, EC 2.4.1.182). Catalysed by lipid-A-disaccharide synthase: FKG96_23445.
6) Lipid A disaccharide <=> 2,3,2'3'-Tetrakis(3-hydroxytetradecanoyl)-D-glucosaminyl-1,6-beta-D-glucosamine 1,4'-bisphosphate. ATP + Lipid A disaccharide <=> ADP + 2,3,2'3'-Tetrakis(3-hydroxytetradecanoyl)-D-glucosaminyl-1,6-beta-D-glucosamine 1,4'-bisphosphate (R04657, EC 2.7.1.130). Catalysed by tetraacyldisaccharide 4'-kinase: lpxK (FKG96_25325).
7) 2,3,2'3'-Tetrakis(3-hydroxytetradecanoyl)-D-glucosaminyl-1,6-beta-D-glucosamine 1,4'-bisphosphate <=> 3-Deoxy-D-manno-octulosonyl-lipid IV(A). 2,3,2'3'-Tetrakis(3-hydroxytetradecanoyl)-D-glucosaminyl-1,6-beta-D-glucosamine 1,4'-bisphosphate + CMP-3-deoxy-D-manno-octulosonate <=> 3-Deoxy-D-manno-octulosonyl-lipid IV(A) + CMP (R04658, EC 2.4.99.12). Catalysed by 3-deoxy-D-manno-octulosonic-acid transferase: FKG96_02190.
8) 3-Deoxy-D-manno-octulosonyl-lipid IV(A) <=> KDO2-lipid IVA. 3-Deoxy-D-manno-octulosonyl-lipid IV(A) + CMP-3-deoxy-D-manno-octulosonate <=> KDO2-lipid IVA + CMP (R05074, EC 2.4.99.13). Catalysed by 3-deoxy-D-manno-octulosonic-acid transferase: FKG96_02190.
9) KDO2-lipid IVA <=> Lauroyl-KDO2-lipid IV(A). Dodecanoyl-[acyl-carrier protein] + KDO2-lipid IVA <=> Lauroyl-KDO2-lipid IV(A) + Acyl-carrier protein (R05146, EC 2.3.1.241). Catalysed by Kdo2-lipid IVA lauroyltransferase/acyltransferase: FKG96_03230, FKG96_13620, FKG96_19405.
10) Lauroyl-KDO2-lipid IV(A) <=> KDO2-lipid A. Reaction R05075. No gene is listed for this step.

## Lysine biosynthesis, succinyl-DAP pathway, aspartate => lysine (module M00016, partly present)
1) L-Aspartate <=> 4-Phospho-L-aspartate. Reaction R00480 (FKG96_13665, FKG96_21135, thrA), as in step 1 of module M00527.
2) 4-Phospho-L-aspartate <=> L-Aspartate 4-semialdehyde. Reaction R02291 (FKG96_02325), as in step 2 of module M00527.
3) L-Aspartate 4-semialdehyde <=> (2S,4S)-4-Hydroxy-2,3,4,5-tetrahydrodipicolinate. Reaction R10147 (FKG96_08515, FKG96_20875, FKG96_24190), as in step 3 of module M00527.
4) (2S,4S)-4-Hydroxy-2,3,4,5-tetrahydrodipicolinate <=> 2,3,4,5-Tetrahydrodipicolinate. Reaction R04198 (dapB), as in step 4 of module M00527. Alternatively: Reaction R04199 (dapB), as in step 4 of module M00527.
5) 2,3,4,5-Tetrahydrodipicolinate <=> N-Succinyl-2-L-amino-6-oxoheptanedioate. Succinyl-CoA + 2,3,4,5-Tetrahydrodipicolinate + H2O <=> CoA + N-Succinyl-2-L-amino-6-oxoheptanedioate (R04365, EC 2.3.1.117). Catalysed by 2,3,4,5-tetrahydropyridine-2,6-dicarboxylate N-succinyltransferase: FKG96_09170.
6) N-Succinyl-2-L-amino-6-oxoheptanedioate <=> N-Succinyl-LL-2,6-diaminoheptanedioate. N-Succinyl-LL-2,6-diaminoheptanedioate + 2-Oxoglutarate <=> N-Succinyl-2-L-amino-6-oxoheptanedioate + L-Glutamate (R04475, EC 2.6.1.17). Catalysed by acetylornithine/N-succinyldiaminopimelate aminotransferase: FKG96_02140.
7) N-Succinyl-LL-2,6-diaminoheptanedioate <=> LL-2,6-Diaminoheptanedioate. Reaction R02734. No gene is listed for this step.
8) LL-2,6-Diaminoheptanedioate <=> meso-2,6-Diaminoheptanedioate. Reaction R02735 (FKG96_02490), as in step 6 of module M00527.
9) meso-2,6-Diaminoheptanedioate <=> L-Lysine. Reaction R00451 (lysA), as in step 7 of module M00527.

## Reductive citrate cycle (Arnon-Buchanan cycle) (module M00173, partly present)
1) Acetyl-CoA <=> Pyruvate. Reaction R01196 or R10866. No gene is listed for this step.
2) Pyruvate <=> Phosphoenolpyruvate. ATP + Pyruvate + H2O <=> AMP + Phosphoenolpyruvate + Orthophosphate (R00199, EC 2.7.9.2). Catalysed by pyruvate, water dikinase: ppsA (FKG96_18190).
3) Phosphoenolpyruvate <=> Oxaloacetate. Orthophosphate + Oxaloacetate <=> H2O + Phosphoenolpyruvate + CO2 (R00345, EC 4.1.1.31). Catalysed by phosphoenolpyruvate carboxylase: FKG96_13635.
4) Oxaloacetate <=> (S)-Malate. Reaction R00342 (mdh), as in step 10 of module M00009.
5) (S)-Malate <=> Fumarate. Reaction R01082 (fumC), as in step 9 of module M00009.
6) Fumarate <=> Succinate. Reaction R02164 (FKG96_03955, FKG96_03950, FKG96_03960, FKG96_22010), as in step 8 of module M00009.
7) Succinate <=> Succinyl-CoA. Reaction R00405 (sucD, sucC), as in step 7 of module M00009.
8) Succinyl-CoA <=> 2-Oxoglutarate. Reaction R01197. No gene is listed for this step.
9) 2-Oxoglutarate <=> Isocitrate. Reaction R00267 (FKG96_13540, FKG96_25415), as in step 3 of module M00009.
10) Isocitrate <=> cis-Aconitate. Reaction R01900 (FKG96_08215, acnA), as in step 2 of module M00009.
11) cis-Aconitate <=> Citrate. Reaction R01325 (FKG96_08215, acnA), as in step 2 of module M00009.
12) Citrate <=> (3S)-Citryl-CoA. Reaction R01322. No gene is listed for this step.
13) (3S)-Citryl-CoA <=> Oxaloacetate + Acetyl-CoA. Reaction R00354. No gene is listed for this step.

## Methionine biosynthesis, aspartate => homoserine => methionine (module M00017, partly present)
1) L-Aspartate <=> 4-Phospho-L-aspartate. Reaction R00480 (FKG96_13665, FKG96_21135, thrA), as in step 1 of module M00527.
2) 4-Phospho-L-aspartate <=> L-Aspartate 4-semialdehyde. Reaction R02291 (FKG96_02325), as in step 2 of module M00527.
3) L-Aspartate 4-semialdehyde <=> L-Homoserine. Reaction R01773 (FKG96_14700, thrA), as in step 3 of module M00018. Alternatively: Reaction R01775 (FKG96_14700, thrA), as in step 3 of module M00018.
4) L-Homoserine <=> O-Succinyl-L-homoserine. Succinyl-CoA + L-Homoserine <=> CoA + O-Succinyl-L-homoserine (R01777, EC 2.3.1.46). Catalysed by homoserine O-acetyltransferase/O-succinyltransferase: metX (FKG96_14695).
5) O-Succinyl-L-homoserine <=> L-Cystathionine. Reaction R03260. No gene is listed for this step.
6) From the product of step 3: L-Homoserine <=> O-Phospho-L-homoserine. Reaction R01771 (FKG96_04080), as in step 4 of module M00018.
7) O-Phospho-L-homoserine <=> L-Cystathionine. Reaction R13363. No gene is listed for this step.
8) L-Cystathionine <=> L-Homocysteine. Reaction R01286. No gene is listed for this step.
9) L-Homocysteine <=> L-Methionine. 5-Methyltetrahydrofolate + L-Homocysteine <=> Tetrahydrofolate + L-Methionine (R00946, EC 2.1.1.13). Catalysed by 5-methyltetrahydrofolate--homocysteine methyltransferase: metH (FKG96_25480). Alternatively: 5-Methyltetrahydropteroyltri-L-glutamate + L-Homocysteine <=> Tetrahydropteroyltri-L-glutamate + L-Methionine (R04405, EC 2.1.1.14). Catalysed by 5-methyltetrahydropteroyltriglutamate--homocysteine methyltransferase: metE (FKG96_23890).

## Thiamine biosynthesis, prokaryotes, AIR (+ DXP/tyrosine) => TMP/TPP (module M00127, partly present)
1) Sulfur-carrier protein <=> Adenylyl-[sulfur-carrier protein]. Reaction R07459. No gene is listed for this step.
2) Adenylyl-[sulfur-carrier protein] <=> Thiocarboxy-[sulfur-carrier protein]. Reaction R07461. No gene is listed for this step.
3) New starting compound: L-Tyrosine <=> Iminoglycine. L-Tyrosine + S-Adenosyl-L-methionine + Reduced acceptor <=> Iminoglycine + 4-Cresol + 5'-Deoxyadenosine + L-Methionine + Acceptor (R10246, EC 4.1.99.19). Catalysed by 2-iminoacetate synthase: thiH (FKG96_03860).
4) 1-Deoxy-D-xylulose 5-phosphate + Iminoglycine + Thiocarboxy-[sulfur-carrier protein] <=> 2-[(2R,5Z)-2-Carboxy-4-methylthiazol-5(2H)-ylidene]ethyl phosphate. 1-Deoxy-D-xylulose 5-phosphate + Iminoglycine + Thiocarboxy-[sulfur-carrier protein] <=> 2-[(2R,5Z)-2-Carboxy-4-methylthiazol-5(2H)-ylidene]ethyl phosphate + Sulfur-carrier protein + 2 H2O (R10247, EC 2.8.1.10). Catalysed by thiazole synthase: FKG96_03865.
5) 2-[(2R,5Z)-2-Carboxy-4-methylthiazol-5(2H)-ylidene]ethyl phosphate <=> 2-(2-Carboxy-4-methylthiazol-5-yl)ethyl phosphate. Reaction R09977. No gene is listed for this step.
6) New starting compound: Aminoimidazole ribotide <=> 4-Amino-2-methyl-5-(phosphooxymethyl)pyrimidine. Aminoimidazole ribotide + S-Adenosyl-L-methionine <=> 4-Amino-2-methyl-5-(phosphooxymethyl)pyrimidine + 5'-Deoxyadenosine + L-Methionine + Formate + CO (R03472, EC 4.1.99.17). Catalysed by phosphomethylpyrimidine synthase: thiC (FKG96_03880).
7) 4-Amino-2-methyl-5-(phosphooxymethyl)pyrimidine <=> 4-Amino-5-hydroxymethyl-2-methylpyrimidine diphosphate. ATP + 4-Amino-2-methyl-5-(phosphooxymethyl)pyrimidine <=> ADP + 4-Amino-5-hydroxymethyl-2-methylpyrimidine diphosphate (R04509, EC 2.7.4.7). Catalysed by hydroxymethylpyrimidine/phosphomethylpyrimidine kinase: thiD (FKG96_20430).
8) 4-Amino-5-hydroxymethyl-2-methylpyrimidine diphosphate + 2-(2-Carboxy-4-methylthiazol-5-yl)ethyl phosphate <=> Thiamin monophosphate. 4-Amino-5-hydroxymethyl-2-methylpyrimidine diphosphate + 2-(2-Carboxy-4-methylthiazol-5-yl)ethyl phosphate <=> Thiamin monophosphate + Diphosphate + CO2 (R10712, EC 2.5.1.3). Catalysed by thiamine-phosphate pyrophosphorylase: FKG96_03870, FKG96_03875.
9) Thiamin monophosphate <=> Thiamin diphosphate. ATP + Thiamin monophosphate <=> ADP + Thiamin diphosphate (R00617, EC 2.7.4.16). Catalysed by thiamine-monophosphate kinase: thiL (FKG96_03425).

## De novo pyrimidine biosynthesis, glutamine (+ PRPP) => UMP (module M00051, partly present)
1) L-Glutamine <=> Carbamoyl phosphate. 2 ATP + L-Glutamine + HCO3- + H2O <=> 2 ADP + Orthophosphate + L-Glutamate + Carbamoyl phosphate (R00575, EC 6.3.5.5). Catalysed by carbamoyl-phosphate synthase large subunit: carB (FKG96_02560); carbamoyl-phosphate synthase small subunit: carA (FKG96_25245).
2) Carbamoyl phosphate <=> N-Carbamoyl-L-aspartate. Carbamoyl phosphate + L-Aspartate <=> Orthophosphate + N-Carbamoyl-L-aspartate (R01397, EC 2.1.3.2). Catalysed by aspartate carbamoyltransferase catalytic subunit: FKG96_08180.
3) N-Carbamoyl-L-aspartate <=> (S)-Dihydroorotate. (S)-Dihydroorotate + H2O <=> N-Carbamoyl-L-aspartate (R01993, EC 3.5.2.3). Catalysed by dihydroorotase: FKG96_12205, FKG96_16610, FKG96_23245.
4) (S)-Dihydroorotate <=> Orotate. (S)-Dihydroorotate + Quinone <=> Orotate + Hydroquinone (R01868, EC 1.3.5.2). Catalysed by dihydroorotate dehydrogenase: FKG96_15205.
5) Orotate + 5-Phospho-alpha-D-ribose 1-diphosphate <=> Orotidine 5'-phosphate. Orotidine 5'-phosphate + Diphosphate <=> Orotate + 5-Phospho-alpha-D-ribose 1-diphosphate (R01870, EC 2.4.2.10). Catalysed by orotate phosphoribosyltransferase: FKG96_13565.
6) Orotidine 5'-phosphate <=> UMP. Orotidine 5'-phosphate <=> UMP + CO2 (R00965, EC 4.1.1.23). Catalysed by orotidine-5'-phosphate decarboxylase: pyrF (FKG96_17230).

## Pimeloyl-ACP biosynthesis, BioC-BioH pathway, malonyl-ACP => pimeloyl-ACP (module M00572, partly present)
1) Malonyl-[acyl-carrier protein] <=> Malonyl-[acp] methyl ester. Reaction R09543. No gene is listed for this step.
2) Malonyl-[acp] methyl ester <=> 3-Ketoglutaryl-[acp] methyl ester. Malonyl-[acp] methyl ester + Malonyl-[acyl-carrier protein] <=> 3-Ketoglutaryl-[acp] methyl ester + CO2 + Acyl-carrier protein (R10115, EC 2.3.1.179). Catalysed by 3-oxoacyl-[acyl-carrier-protein] synthase II: fabF.
3) 3-Ketoglutaryl-[acp] methyl ester <=> 3-Hydroxyglutaryl-[acp] methyl ester. 3-Ketoglutaryl-[acp] methyl ester + NADPH + H+ <=> 3-Hydroxyglutaryl-[acp] methyl ester + NADP+ (R10116, EC 1.1.1.100). Catalysed by 3-oxoacyl-[acyl-carrier protein] reductase: FKG96_00875, FKG96_00880, FKG96_08835, FKG96_10905, FKG96_18455, FKG96_19290, fabG.
4) 3-Hydroxyglutaryl-[acp] methyl ester <=> Enoylglutaryl-[acp] methyl ester. Reaction R10117. No gene is listed for this step.
5) Enoylglutaryl-[acp] methyl ester <=> Glutaryl-[acp] methyl ester. Enoylglutaryl-[acp] methyl ester + NADPH + H+ <=> Glutaryl-[acp] methyl ester + NADP+ (R10118, EC 1.3.1.10). Catalysed by enoyl-[acyl-carrier protein] reductase I: FKG96_25570.
6) Glutaryl-[acp] methyl ester <=> 3-Ketopimeloyl-[acp] methyl ester. Glutaryl-[acp] methyl ester + Malonyl-[acyl-carrier protein] <=> 3-Ketopimeloyl-[acp] methyl ester + CO2 + Acyl-carrier protein (R10119, EC 2.3.1.179). Catalysed by 3-oxoacyl-[acyl-carrier-protein] synthase II: fabF.
7) 3-Ketopimeloyl-[acp] methyl ester <=> 3-Hydroxypimeloyl-[acp] methyl ester. 3-Ketopimeloyl-[acp] methyl ester + NADPH + H+ <=> 3-Hydroxypimeloyl-[acp] methyl ester + NADP+ (R10120, EC 1.1.1.100). Catalysed by 3-oxoacyl-[acyl-carrier protein] reductase: FKG96_00875, FKG96_00880, FKG96_08835, FKG96_10905, FKG96_18455, FKG96_19290, fabG.
8) 3-Hydroxypimeloyl-[acp] methyl ester <=> Enoylpimeloyl-[acp] methyl ester. Reaction R10121. No gene is listed for this step.
9) Enoylpimeloyl-[acp] methyl ester <=> Pimeloyl-[acyl-carrier protein] methyl ester. Enoylpimeloyl-[acp] methyl ester + NADPH + H+ <=> Pimeloyl-[acyl-carrier protein] methyl ester + NADP+ (R10122, EC 1.3.1.10). Catalysed by enoyl-[acyl-carrier protein] reductase I: FKG96_25570.
10) Pimeloyl-[acyl-carrier protein] methyl ester <=> Pimeloyl-[acyl-carrier protein]. Reaction R09725. No gene is listed for this step.

## Arginine biosynthesis, glutamate => acetylcitrulline => arginine (module M00845, partly present)
1) L-Glutamate <=> N-Acetyl-L-glutamate. Reaction R00259. No gene is listed for this step.
2) N-Acetyl-L-glutamate <=> N-Acetyl-L-glutamate 5-phosphate. ATP + N-Acetyl-L-glutamate <=> ADP + N-Acetyl-L-glutamate 5-phosphate (R02649, EC 2.7.2.8). Catalysed by acetylglutamate kinase: argB (FKG96_02150).
3) N-Acetyl-L-glutamate 5-phosphate <=> N-Acetyl-L-glutamate 5-semialdehyde. N-Acetyl-L-glutamate 5-semialdehyde + Orthophosphate + NADP+ <=> N-Acetyl-L-glutamate 5-phosphate + NADPH + H+ (R03443, EC 1.2.1.38). Catalysed by N-acetyl-gamma-glutamyl-phosphate reductase: FKG96_02130.
4) N-Acetyl-L-glutamate 5-semialdehyde <=> N-Acetylornithine. N-Acetylornithine + 2-Oxoglutarate <=> N-Acetyl-L-glutamate 5-semialdehyde + L-Glutamate (R02283, EC 2.6.1.11). Catalysed by acetylornithine/N-succinyldiaminopimelate aminotransferase: FKG96_02140.
5) N-Acetylornithine + Carbamoyl phosphate <=> N-Acetyl-L-citrulline. Reaction R07245. No gene is listed for this step.
6) N-Acetyl-L-citrulline <=> L-Citrulline. N-Acetyl-L-citrulline + H2O <=> Acetate + L-Citrulline (R09107, EC 3.5.1.16). Catalysed by acetylornithine deacetylase: FKG96_02160.
7) L-Citrulline + L-Aspartate <=> N-(L-Arginino)succinate. ATP + L-Citrulline + L-Aspartate <=> AMP + Diphosphate + N-(L-Arginino)succinate (R01954, EC 6.3.4.5). Catalysed by argininosuccinate synthase: argG (FKG96_02125).
